De Novo Triacylglycerol Biosynthesis TG(19:0/a-21:0/10:0) (SMP0159623)

Organism: Bos taurus
Category: Metabolite Pathway / Metabolic
Propagated by homology from SMP0033447

Summary:
A triglyceride (TG, triacylglycerol, TAG, or triacylglyceride) is an ester derived from glycerol and three fatty acids. Triglycerides are the main constituents of body fat in humans and other animals, as well as vegetable fat. They are also present in the blood to enable the bidirectional transference of adipose fat and blood glucose from the liver, and are a major component of human skin oils. (Wikipedia) De novo biosynthesis of triglycerides is also known as the phosphatidic acid pathway, and it is mainly associated with the liver and adipose tissue. All membrane-localized enzymes are coloured dark green in the image. First, dihydroxyacetone phosphate (or glycerone phosphate) from glycolysis is used by the cytosolic enzyme glycerol-3-phosphate dehydrogenase [NAD(+)] to synthesize sn-glycerol 3-phosphate. Second, the mitochondrial outer membrane enzyme glycerol-3-phosphate acyltransferase esterifies an acyl-group to the sn-1 position of sn-glycerol 3-phosphate to form 1-acyl-sn-glycerol 3-phosphate (lysophosphatidic acid or LPA). The next three steps are localized to the endoplasmic reticulum membrane. The enzyme 1-acyl-sn-glycerol-3-phosphate acyltransferase converts LPA into phosphatidic acid (1,2-diacyl-sn-glycerol 3-phosphate) by esterifying an acyl-group to the sn-2 position of the glycerol backbone. Next, magnesium-dependent phosphatidate phosphatase catalyzes the conversion of phosphatidic acid into diacylglycerol. Last, the enzyme diacylglycerol O-acyltransferase synthesizes triacylglycerol from diacylglycerol and a fatty acyl-CoA.

Proteins:
Glycerol-3-phosphate dehydrogenase [NAD(+)], cytoplasmic (GPD1, Q5EA88)

Metabolites:
Anteisoheneicosanoyl-CoA; Coenzyme A; Decanoyl-CoA; DG(19:0/a-21:0/0:0); Dihydroxyacetone phosphate; Glycerol 3-phosphate; Hydrogen Ion; LysoPA(19:0/0:0); NAD; NADH; Nonadecanoyl-CoA; PA(19:0/a-21:0); Phosphate; TG(19:0/a-21:0/10:0); Water

Reactions among these elements:
1. Dihydroxyacetone phosphate + NADH => Glycerol 3-phosphate + NAD; catalysed by Glycerol-3-phosphate dehydrogenase [NAD(+)], cytoplasmic (GPD1)
2. Nonadecanoyl-CoA + Glycerol 3-phosphate => Coenzyme A + LysoPA(19:0/0:0); catalysed by Glycerol-3-phosphate acyltransferase (GNPAT), glycerol-3-phosphate acyltransferase
3. LysoPA(19:0/0:0) + Anteisoheneicosanoyl-CoA => Coenzyme A + PA(19:0/a-21:0); catalysed by 1-Acyl-sn-glycerol-3-phosphate acyltransferase (AGPAT1)
4. PA(19:0/a-21:0) + Water => DG(19:0/a-21:0/0:0) + Phosphate; catalysed by Phosphatidate phosphatase
5. DG(19:0/a-21:0/0:0) + Decanoyl-CoA => TG(19:0/a-21:0/10:0) + Coenzyme A; catalysed by Diacylglycerol O-acyltransferase

References:
PMID 16305752, PMID 16276094, PMID 11860120, PMID 19393038, PMID 11827942, PMID 12077321